One subsystem of SRR22360836_bin.2 (ParkinsonLab/Chicken_microbiome), a genome-scale metabolic model of an organism or community that the file does not name: 10 reactions and 1 gene.

1. Butanoate:CoA ligase (AMP-forming), EC 6.2.1.3
   ATP + CoA + Butyrate -> PPi + H+ + AMP + Butyryl-CoA  (cytosol)

2. (3R)-3-Hydroxyacyl-CoA:NADP+ oxidoreductase, EC 1.1.1.36
   NADP + (R)-3-Hydroxyacyl-CoA <-> H+ + NADPH + 3-Oxoacyl-CoA  (cytosol)
   Genes: k141_52603_640_2

3. 3_Hydroxybutyryl_CoA_reductase, EC 1.1.1.36
   NAD + M_3_Hydroxybutyryl_CoA <-> 2 H+ + NADH + Acetoacetyl-CoA  (cytosol)
   Genes: k141_52603_640_2

4. (R)-3-Hydroxybutanoyl-CoA:NADP+ oxidoreductase, EC 1.1.1.36
   H+ + NADPH + Acetoacetyl-CoA -> NADP + (R)-3-Hydroxybutanoyl-CoA  (cytosol)
   Genes: k141_52603_640_2

5. (S)-3-Hydroxybutanoyl-CoA:NADP+ oxidoreductase, EC 1.1.1.36
   2 H+ + NADPH + Acetoacetyl-CoA -> NADP + 3-Hydroxybutanoyl-CoA  (cytosol)
   Genes: k141_52603_640_2

6. (3R)-3-Hydroxyacyl-CoA:NADP+ oxidoreductase, EC 1.1.1.36
   H+ + NADPH + 3-Oxodecanoyl-CoA <-> NADP + (R)-Hydroxydecanoyl-CoA  (cytosol)
   Genes: k141_52603_640_2

7. (R)-Hydroxyacyl-CoA:NADP oxidoreductase, EC 1.1.1.36
   H+ + NADPH + 3-Oxododecanoyl-CoA <-> NADP + (R)-3-Hydroxydodecanoyl-CoA  (cytosol)
   Genes: k141_52603_640_2

8. (3R)-3-Hydroxyacyl-CoA:NADP+ oxidoreductase, EC 1.1.1.36
   H+ + NADPH + 3-Oxotetradecanoyl-CoA <-> NADP + (R)-3-hydroxytetradecanoyl-coa  (cytosol)
   Genes: k141_52603_640_2

9. (3R)-3-Hydroxyacyl-CoA:NADP+ oxidoreductase, EC 1.1.1.36
   H+ + NADPH + 3-Oxohexanoyl-CoA <-> NADP + (R)-Hydroxyhexanoyl-CoA  (cytosol)
   Genes: k141_52603_640_2

10. (3R)-3-Hydroxyacyl-CoA:NADP+ oxidoreductase, EC 1.1.1.36
   H+ + NADPH + 3-Oxooctanoyl-CoA <-> NADP + (R)-Hydroxyoctanoyl-CoA  (cytosol)
   Genes: k141_52603_640_2

Subsystem: 4-oxopentanoate degradation